Tryptophan metabolism - Lactiplantibacillus plantarum WCFS1
KEGG pathway lpl00380
Organism: Lactiplantibacillus plantarum WCFS1 (Prokaryotes > Bacteria > Bacilli > Lactiplantibacillus)
Genes are placed on KEGG's reference pathway by orthology. The organism may not use every step.
Class: Metabolism > Amino acid metabolism

[Reactions]
- 3-Hydroxyanthranilate => Cinnavalininate. 2 3-Hydroxyanthranilate + 4 Oxygen <=> Cinnavalininate + 2 Superoxide + 2 Hydrogen peroxide + 2 H+ (R02670, EC 1.11.1.6). Catalysed by catalase: kat (lp_3578).
- 2-Oxoadipate => Glutaryl-CoA. 2-Oxoadipate + CoA + NAD+ <=> Glutaryl-CoA + CO2 + NADH + H+ (R01933, EC 1.2.1.-). Catalysed by dihydrolipoyl dehydrogenase: pdhD (lp_2151).
